BC (cumbof/muODE): lipid IVA biosynthesis (P. putida)
Organism: an organism or community that the file does not name
6 reactions and 6 genes.

1. (R)-3-Hydroxytetradecanoly-[acyl-carrier-protein]:UDP-N-acetyl-glucosamine 3-O-(3-hydroxytetradecanoyl)transferase, EC 2.3.1.129
   UDP-N-acetylglucosamine + HMA → UDP-3-O-(beta-hydroxymyristoyl)-N-acetylglucosamine + ACP  (cytosol)
   Genes: CP022412_2_1435
   KEGG R04567; MetaNetX MNXR105028

2. UDP-3-O-[(3R)-3-hydroxymyristoyl]-N-acetylglucosamine amidohydrolase, EC 3.5.1.108
   H2O + UDP-3-O-(beta-hydroxymyristoyl)-N-acetylglucosamine ⇌ Acetate + UDP-3-O-(beta-hydroxymyristoyl)-D-glucosamine  (cytosol)
   Genes: CP022412_2_1436
   KEGG R04587; MetaNetX MNXR105110

3. (3R)-3-hydroxymyristoyl-[acyl-carrier protein]:UDP-3-O-[(3R)-3-hydroxymyristoyl]-alpha-D-glucosamine N-acetyltransferase, EC 2.3.1.191
   UDP-3-O-(beta-hydroxymyristoyl)-D-glucosamine + HMA → H+ + UDP-2,3-bis(3-hydroxytetradecanoyl)glucosamine + ACP  (cytosol)
   Genes: CP022412_2_1437
   KEGG R04550; MetaNetX MNXR105007

4. UDP-2,3-bis[(3R)-3-hydroxymyristoyl]-alpha-D-glucosamine 2,3-bis[(3R)-3-hydroxymyristoyl]-beta-D-glucosaminyl 1-phosphate phosphohydrolase, EC 3.6.1.54
   H2O + UDP-2,3-bis(3-hydroxytetradecanoyl)glucosamine → 2 H+ + UMP + Lipid X  (cytosol)
   Genes: CP022412_2_1058
   KEGG R04549; MetaNetX MNXR105170

5. UDP-2,3-bis(3-hydroxytetradecanoyl)glucosamine:2,3-bis-(3-hydroxytetradecanoyl)-alpha-D-glucosaminyl-1-phosphate 2,3-bis(3-hydroxytetradecanoyl)-glucosaminyltransferase, EC 2.4.1.182
   UDP-2,3-bis(3-hydroxytetradecanoyl)glucosamine + Lipid X ⇌ UDP + Lipid A disaccharide  (cytosol)
   Genes: CP022412_2_1334
   KEGG R04606; MetaNetX MNXR101119

6. ATP:2,3,2',3'-tetrakis(3-hydroxytetradecanoyl)-D-glucosaminyl-beta-D-1,6-glucosaminyl-alpha-phosphate 4-O'-phosphotransferase, EC 2.7.1.130
   ATP + Lipid A disaccharide → H+ + ADP + Lipid IV(A)  (cytosol)
   Genes: CP022412_2_3406
   KEGG R04657; MetaNetX MNXR104762

Genes: CP022412_2_1058, CP022412_2_1436, CP022412_2_1334, CP022412_2_3406, CP022412_2_1437, CP022412_2_1435